AGORA2 Salmonella enterica subsp enterica serovar Newport str JS09102: Alanine and aspartate metabolism
Organism: Salmonella enterica subsp enterica serovar Newport str JS09102
12 reactions and 19 genes.

reaction | equation | compartment | EC | gene rule | PMID
ALAR: Alanine Racemase | L-alanine <=> D-alanine | cytosol | 5.1.1.1 | 1275976.3.990.peg or 1275976.3.5052.peg | -
ALAALA: D-alanine--D-alanine ligase (EC 6.3.2.4) | 2 D-alanine + ATP => ADP + D-Alanyl-D-alanine + proton + hydrogenphosphate | cytosol | 6.3.2.4 | - | -
DAAD: D-Amino acid dehydrogenase | D-alanine + Flavin adenine dinucleotide oxidized + Water => Flavin adenine dinucleotide reduced + Ammonium + Pyruvate | cytosol | 1.4.99.1 | G209_RS31095 | -
NACASPAH: N-Acetyl-L-Aspartate Amidohydrolase | N-acetyl-L-aspartate(2-) + Water => Acetate + L-aspartate | cytosol | 3.5.1.15 | G209_RS28630 | -
ARGSS: Argininosuccinate Synthase | L-aspartate + ATP + L-citrulline => AMP + N(omega)-(L-Arginino)succinate + proton + Diphosphate | cytosol | 6.3.4.5 | 1275976.3.1511_23.peg | -
ARGSL: Argininosuccinate Lyase | N(omega)-(L-Arginino)succinate <=> L-arginine + Fumarate | cytosol | 4.3.2.1 | 1275976.3.392_25.peg or 1275976.3.4544_26.peg | -
ASNS1: Asparagine Synthase (Glutamine-Hydrolysing) | L-aspartate + ATP + L-glutamine + Water => AMP + L-asparagine + L-glutamate + proton + Diphosphate | cytosol | 6.3.5.4 | 1275976.3.3812_11.peg | -
ASPNH4L: L Aspartate ammonia ligase ADP forming | L-aspartate + ATP + Ammonium <=> ADP + L-asparagine + proton + hydrogenphosphate | cytosol | - | G209_RS34475 or WP_001748646.1 | -
r0127: L-Asparagine Amidohydrolase / Cyanoamino Acid Metabolism / Nitrogen Metabolism Ec:3.5.1.1 Ec:3.5.1.38 | L-asparagine + Water => L-aspartate + Ammonium | cytosol | 3.5.1.38 | 1275976.3.1750_15.peg or 1275976.3.2682_15.peg or 1275976.3.460_16.peg | -
ASNS2: asparagine synthetase | L-aspartate + ATP + Ammonium => AMP + L-asparagine + proton + Diphosphate | cytosol | 6.3.1.1 | 1275976.3.4616.peg | -
ASPT: L-aspartase | L-aspartate => Fumarate + Ammonium | cytosol | 4.3.1.1 | G209_RS36495 or WP_000069440.1 | -
ASPTA: Aspartate Transaminase | 2-Oxoglutarate + L-aspartate <=> L-glutamate + Oxaloacetate | cytosol | 2.6.1.1 | 1275976.3.197.peg or 1275976.3.2079.peg or 1275976.3.731.peg | -

Genes: 1275976.3.990.peg, 1275976.3.5052.peg, 1275976.3.392_25.peg, 1275976.3.4544_26.peg, 1275976.3.1511_23.peg, 1275976.3.3812_11.peg, 1275976.3.4616.peg, G209_RS34475, WP_001748646.1, G209_RS36495, WP_000069440.1, 1275976.3.197.peg, 1275976.3.2079.peg, 1275976.3.731.peg, G209_RS31095, G209_RS28630, 1275976.3.1750_15.peg, 1275976.3.2682_15.peg, 1275976.3.460_16.peg